pyrimidine deoxyribonucleotides dephosphorylation in an organism or community that the file does not name
Subsystem of GCA_025147325.1 (dienerlab/2026_strain_course), a genome-scale metabolic model of an organism or community that the file does not name. It holds 17 reactions and 2 genes.

- H2O + NAD -> 2 H+ + AMP + Nicotinamide ribonucleotide in the cytosol. NAD+ phosphohydrolase (EC 3.6.1.23, 3.6.1.9), encoded by CP102262_1_1488 or CP102262_1_860.
- H2O + FAD -> 2 H+ + AMP + FMN in the cytosol. FAD nucleotidohydrolase (EC 3.6.1.23, 3.6.1.9), encoded by CP102262_1_1488 or CP102262_1_860.
- H2O + UDP-glucose -> 2 H+ + UMP + Glucose-1-phosphate in the cytosol. UDP-glucose glucophosphohydrolase (EC 3.6.1.23, 3.6.1.9), encoded by CP102262_1_1488 or CP102262_1_860.
- H2O + GTP -> 2 H+ + PPi + GMP in the cytosol. GTP diphosphohydrolase (diphosphate-forming) (EC 3.6.1.23, 3.6.1.9), encoded by CP102262_1_1488 or CP102262_1_860.
- H2O + 3-phosphoadenylylsulfate -> 2 H+ + Adenosine 3-5-bisphosphate + Sulfate in the cytosol. 3'-phosphoadenylyl-sulfate sulfohydrolase (EC 3.6.1.23, 3.6.1.9), encoded by CP102262_1_1488 or CP102262_1_860.
- H2O + UTP -> 2 H+ + PPi + UMP in the cytosol. Uridine triphosphate pyrophosphohydrolase (EC 3.6.1.23, 3.6.1.9), encoded by CP102262_1_1488 or CP102262_1_860.
- H2O + ITP -> 2 H+ + PPi + IMP in the cytosol. Inosine 5'-triphosphate pyrophosphohydrolase (EC 3.6.1.23, 3.6.1.9), encoded by CP102262_1_1488 or CP102262_1_860.
- H2O + dCDP -> 2 H+ + Phosphate + dCMP in the cytosol. dCDP nucleotidohydrolase (EC 3.6.1.9, 3.6.1.12, 3.6.1.65), encoded by CP102262_1_1488.
- H2O + dCTP -> 2 H+ + PPi + dCMP in the cytosol. dCTP nucleotidohydrolase (EC 3.6.1.9, 3.6.1.12, 3.6.1.65), encoded by CP102262_1_1488.
- H2O + dGTP -> 2 H+ + PPi + dGMP in the cytosol. 2'-Deoxyguanosine 5'-triphosphate diphosphohydrolase (EC 3.6.1.23, 3.6.1.9), encoded by CP102262_1_1488 or CP102262_1_860.
- H2O + dUTP -> 2 H+ + PPi + dUMP in the cytosol. dUTP nucleotidohydrolase (EC 3.6.1.23, 3.6.1.9), encoded by CP102262_1_1488 or CP102262_1_860.
- H2O + XTP -> 2 H+ + PPi + XMP in the cytosol. XTP pyrophosphohydrolase (EC 3.6.1.23, 3.6.1.9), encoded by CP102262_1_1488 or CP102262_1_860.
- H2O + Deamido-NAD -> 2 H+ + AMP + Nicotinate ribonucleotide in the cytosol. Deamino-NAD+ nucleotidohydrolase (EC 3.6.1.23, 3.6.1.9), encoded by CP102262_1_1488 or CP102262_1_860.
- H2O + Dephospho-CoA -> 2 H+ + AMP + Phosphopantetheine in the cytosol. Dephospho-CoA nucleotidohydrolase (EC 3.6.1.23, 3.6.1.9), encoded by CP102262_1_1488 or CP102262_1_860.
- H2O + dITP -> 2 H+ + PPi + dIMP in the cytosol. 2'-Deoxyinosine-5'-triphosphate pyrophosphohydrolase (EC 3.6.1.23, 3.6.1.9), encoded by CP102262_1_1488 or CP102262_1_860.
- H2O + Dinucleotide -> 2 Mononucleotide in the cytosol. Dinucleotide nucleotidohydrolase (EC 3.6.1.23, 3.6.1.9), encoded by CP102262_1_1488 or CP102262_1_860.
- H2O + 6-Thioinosine-5'-triphosphate -> H+ + PPi + 6-Thioinosine 5'-monophosphate in the cytosol. inosine triphosphate pyrophosphatase (EC 3.6.1.23, 3.6.1.9), encoded by CP102262_1_1488 or CP102262_1_860.

Genes: CP102262_1_1488, CP102262_1_860